A KEGG organism pathway
Organism: Haliaeetus leucocephalus (bald eagle) (Eukaryotes > Animals > Birds > Accipitriformes)
The steps and any description are KEGG's general ones. This genome's genes are matched to them by orthology.
Only part of this genome's gene assignments is listed here. (part 9 of 13)

## Further reactions
CDP <=> CMP. CDP + H2O <=> CMP + Orthophosphate (R00514, EC 3.6.1.5). Catalysed by apyrase: ENTPD3, ENTPD8, 104830015, 104830017, ENTPD1.
UTP <=> UDP. UTP + H2O <=> UDP + Orthophosphate (R00159, EC 3.6.1.5). Catalysed by apyrase: ENTPD3, ENTPD8, 104830015, 104830017, ENTPD1.
dUDP <=> dUMP. ATP + dUMP <=> ADP + dUDP (R02098, EC 2.7.4.9). Catalysed by dTMP kinase: DTYMK.
dUMP <=> dCMP. dCMP + H2O <=> dUMP + Ammonia (R01663, EC 3.5.4.12). Catalysed by dCMP deaminase: DCTD (104833372).
L-Lysine + Biotin <=> Biocytin. Biocytin + H2O <=> Biotin + L-Lysine (R01077, EC 3.5.1.12). Catalysed by biotinidase: BTD (104843122).
D-Proline <=> 1-Pyrroline-2-carboxylate. D-Proline + Oxygen <=> 1-Pyrroline-2-carboxylate + Hydrogen peroxide (R02894, EC 1.4.3.3). Catalysed by D-amino-acid oxidase: DAO.
Cadaverine <=> 5-Aminopentanal. Cadaverine + H2O + Oxygen <=> 5-Aminopentanal + Ammonia + Hydrogen peroxide (R06740, EC 1.4.3.21). Catalysed by primary-amine oxidase: 104842956, 104843052, 104843053.
(S)-2,3,4,5-Tetrahydropyridine-2-carboxylate <=> L-Pipecolate. L-Pipecolate + Oxygen <=> (S)-2,3,4,5-Tetrahydropyridine-2-carboxylate + Hydrogen peroxide (R02204, EC 1.5.3.7). Catalysed by sarcosine oxidase / L-pipecolate oxidase: PIPOX.
L-Serine <=> D-Serine (R00589, EC 5.1.1.18). Catalysed by serine racemase: SRR (104835749).
D-Serine <=> Pyruvate. D-Serine <=> Pyruvate + Ammonia (R00221, EC 4.3.1.18). Catalysed by D-serine ammonia-lyase: 104829182.
L-Serine <=> Dehydroalanine. L-Serine <=> Dehydroalanine + H2O (R00590, EC 4.3.1.17). Catalysed by L-serine/L-threonine ammonia-lyase: SDSL.
L-Serine <=> L-Cysteine. L-Serine + Hydrogen sulfide <=> L-Cysteine + H2O (R00891, EC 4.2.1.22). Catalysed by cystathionine beta-synthase: 104839777, 104839779.
L-Serine <=> 5,10-Methylenetetrahydromethanopterin. L-Serine + 5,6,7,8-Tetrahydromethanopterin <=> 5,10-Methylenetetrahydromethanopterin + Glycine + H2O (R09099, EC 2.1.2.1). Catalysed by glycine hydroxymethyltransferase: SHMT2, SHMT1.
Chitin <=> N-Acetyl-D-glucosamine. Chitin + H2O <=> N-Acetyl-D-glucosamine + Chitin (R01206, EC 3.2.1.14). Catalysed by chitinase: 104842469.
Chitin <=> Chitobiose. Chitin + H2O <=> Chitobiose + Chitin (R02334, EC 3.2.1.14). Catalysed by chitinase: 104842469.
Chitobiose <=> N-Acetyl-D-glucosamine. Chitobiose + H2O <=> 2 N-Acetyl-D-glucosamine (R00022, EC 3.2.1.52). Catalysed by hexosaminidase: HEXA, HEXB.
Uroporphyrinogen I <=> Coproporphyrinogen I. Uroporphyrinogen I <=> Coproporphyrinogen I + 4 CO2 (R04972, EC 4.1.1.37). Catalysed by uroporphyrinogen decarboxylase: UROD.
Heme <=> Biliverdin. Heme + 3 [Reduced NADPH---hemoprotein reductase] + 3 Oxygen <=> Biliverdin + CO + Fe2+ + 3 [Oxidized NADPH---hemoprotein reductase] + 3 H2O (R00311, EC 1.14.14.18). Catalysed by heme oxygenase 1: HMOX1 (104842790); heme oxygenase 2: HMOX2 (104838571).
Heme <=> Cytochrome c. Cytochrome c <=> Apocytochrome c + Heme (R02480, EC 4.4.1.17). Catalysed by cytochrome c heme-lyase: 104841165.
Heme <=> Heme O. Heme + H2O + trans,trans-Farnesyl diphosphate <=> Heme O + Diphosphate (R07411, EC 2.5.1.141). Catalysed by heme o synthase: 104839232.
Heme O <=> Heme A. Heme O + H2O + 2 Acceptor <=> Heme A + 2 Reduced acceptor (R07412, EC 1.17.99.9). Catalysed by heme a synthase: COX15 (104830145).
L-Proline <=> Hydroxyproline. L-Proline + 2-Oxoglutarate + Oxygen <=> Hydroxyproline + Succinate + CO2 (R01252, EC 1.14.11.2). Catalysed by prolyl 4-hydroxylase: P4HA3 (104837548), P4HA2 (104838844), P4HA1 (104839554).
Hydroxyproline <=> L-1-Pyrroline-3-hydroxy-5-carboxylate. Hydroxyproline + NAD+ <=> L-1-Pyrroline-3-hydroxy-5-carboxylate + NADH + H+ (R03291, EC 1.5.1.2). Catalysed by pyrroline-5-carboxylate reductase: PYCR1, PYCR3.
Hydroxyproline <=> L-1-Pyrroline-3-hydroxy-5-carboxylate. Hydroxyproline + NADP+ <=> L-1-Pyrroline-3-hydroxy-5-carboxylate + NADPH + H+ (R03293, EC 1.5.1.2). Catalysed by pyrroline-5-carboxylate reductase: PYCR1, PYCR3.
alpha-D-Ribose 1-phosphate <=> D-Ribose 5-phosphate (R01057, EC 5.4.2.2, 5.4.2.7). Catalysed by phosphoglucomutase: PGM1; phosphoglucomutase / phosphopentomutase: PGM2.
UMP <=> UTP. UTP + H2O <=> UMP + Diphosphate (R00662, EC 3.6.1.9, 3.6.1.-). Catalysed by ectonucleotide pyrophosphatase/phosphodiesterase family member 1/3: ENPP1, ENPP3; putative bifunctional nucleoside triphosphate pyrophosphatase / methyltransferase: ASMTL.
UMP <=> Uridine. UMP + H2O <=> Uridine + Orthophosphate (R00963, EC 3.1.3.5). Catalysed by 5'-nucleotidase: NT5C2; 5'-nucleotidase: NT5E.
UMP <=> Uridine. UTP + Uridine <=> UDP + UMP (R00967). Catalysed by uridine kinase: 104830779, UCKL1, UCK1, UCK2.
UMP <=> Uridine. GTP + Uridine <=> GDP + UMP (R00968, EC 2.7.1.48). Catalysed by uridine kinase: 104830779, UCKL1, UCK1, UCK2.
UMP <=> Uridine. ITP + Uridine <=> IDP + UMP (R00970). Catalysed by uridine kinase: 104830779, UCKL1, UCK1, UCK2.
UMP <=> Uridine. dGTP + Uridine <=> dGDP + UMP (R01880). Catalysed by uridine kinase: 104830779, UCKL1, UCK1, UCK2.
UMP <=> Uridine. dTTP + Uridine <=> dTDP + UMP (R02097). Catalysed by uridine kinase: 104830779, UCKL1, UCK1, UCK2.
UMP <=> Uridine. dCTP + Uridine <=> dCDP + UMP (R02327). Catalysed by uridine kinase: 104830779, UCKL1, UCK1, UCK2.
UMP <=> Uridine. dUTP + Uridine <=> dUDP + UMP (R02332). Catalysed by uridine kinase: 104830779, UCKL1, UCK1, UCK2.
Riboflavin <=> FMN. FMN + H2O <=> Riboflavin + Orthophosphate (R00548, EC 3.1.3.2). Catalysed by tartrate-resistant acid phosphatase type 5: ACP5 (104833237); low molecular weight phosphotyrosine protein phosphatase: ACP1; lysosomal acid phosphatase: ACP2 (104839697).
FAD <=> FMN. FAD + H2O <=> AMP + FMN (R00160, EC 3.6.1.9). Catalysed by ectonucleotide pyrophosphatase/phosphodiesterase family member 1/3: ENPP1, ENPP3.
Thiamin diphosphate <=> Thiamin monophosphate. Thiamin diphosphate + H2O <=> Thiamin monophosphate + Orthophosphate (R00615, EC 3.6.1.15). Catalysed by nucleoside-triphosphatase: NTPCR.
Thiamin diphosphate <=> Thiamin triphosphate. Thiamin diphosphate + ADP <=> Thiamin triphosphate + AMP (R11319, EC 2.7.4.3). Catalysed by adenylate kinase: AK4, AK1, AK8, AK2, AK5, AK7.
1-Phosphatidyl-D-myo-inositol <=> Inositol 1-phosphate. 1-Phosphatidyl-D-myo-inositol + H2O <=> Inositol 1-phosphate + 1,2-Diacyl-sn-glycerol (R03332, EC 3.1.4.11, 4.6.1.13). Catalysed by phosphatidylinositol phospholipase C, gamma-1: PLCG1, 104842119; 1-phosphatidylinositol phosphodiesterase: 104840161; phosphatidylinositol phospholipase C, delta: PLCD1, PLCD3, PLCD4; phosphatidylinositol phospholipase C, beta: PLCB2, 104835260, PLCB4, PLCB1; phosphatidylinositol phospholipase C, gamma-2: PLCG2; phosphatidylinositol phospholipase C, epsilon: PLCE1; phosphatidylinositol phospholipase C, zeta: PLCZ1; phosphatidylinositol phospholipase C, eta: PLCH2, PLCH1.
Inositol 1-phosphate <=> myo-Inositol. Inositol 1-phosphate + H2O <=> myo-Inositol + Orthophosphate (R01185, EC 3.1.3.25). Catalysed by myo-inositol-1(or 4)-monophosphatase: IMPA1, IMPA2.
1-Phosphatidyl-D-myo-inositol <=> 1-Phosphatidyl-1D-myo-inositol 3-phosphate. ATP + 1-Phosphatidyl-D-myo-inositol <=> ADP + 1-Phosphatidyl-1D-myo-inositol 3-phosphate (R03362, EC 2.7.1.137, 2.7.1.154). Catalysed by phosphatidylinositol 3-kinase: PIK3C3 (104830887); phosphatidylinositol-4-phosphate 3-kinase: PIK3C2A (104829531), PIK3C2G (104831018), PIK3C2B (104839589).
1-Phosphatidyl-D-myo-inositol <=> 1-Phosphatidyl-1D-myo-inositol 3-phosphate. 1-Phosphatidyl-1D-myo-inositol 3-phosphate + H2O <=> 1-Phosphatidyl-D-myo-inositol + Orthophosphate (R03363, EC 3.1.3.64, 3.1.3.67). Catalysed by myotubularin: MTM1 (104832646); phosphatidylinositol-3,4,5-trisphosphate 3-phosphatase and dual-specificity protein phosphatase PTEN: PTEN (104830792).
1-Phosphatidyl-D-myo-inositol <=> 1-Phosphatidyl-1D-myo-inositol 4-phosphate. 1-Phosphatidyl-1D-myo-inositol 4-phosphate + H2O <=> 1-Phosphatidyl-D-myo-inositol + Orthophosphate (R11680, EC 3.1.3.-). Catalysed by phosphatidylinositol 4-phosphatase: SACM1L (104828403).
1-Phosphatidyl-1D-myo-inositol 4-phosphate <=> 1-Phosphatidyl-D-myo-inositol 4,5-bisphosphate. 1-Phosphatidyl-D-myo-inositol 4,5-bisphosphate + H2O <=> 1-Phosphatidyl-1D-myo-inositol 4-phosphate + Orthophosphate (R04404, EC 3.1.3.36). Catalysed by inositol polyphosphate 5-phosphatase INPP5B/F: OCRL (104831497), INPP5B (104837078); inositol polyphosphate 5-phosphatase INPP5E: INPP5E (104833843); synaptojanin: SYNJ2 (104840699), SYNJ1 (104842738).
1-Phosphatidyl-1D-myo-inositol 4-phosphate <=> 1-Phosphatidyl-1D-myo-inositol 3,4-bisphosphate. ATP + 1-Phosphatidyl-1D-myo-inositol 4-phosphate <=> ADP + 1-Phosphatidyl-1D-myo-inositol 3,4-bisphosphate (R05795, EC 2.7.1.154). Catalysed by phosphatidylinositol-4-phosphate 3-kinase: PIK3C2A, PIK3C2G, PIK3C2B.
1-Phosphatidyl-1D-myo-inositol 3,4-bisphosphate <=> 1-Phosphatidyl-1D-myo-inositol 3-phosphate. 1-Phosphatidyl-1D-myo-inositol 3,4-bisphosphate + H2O <=> 1-Phosphatidyl-1D-myo-inositol 3-phosphate + Orthophosphate (R07299, EC 3.1.3.66). Catalysed by inositol polyphosphate-4-phosphatase: INPP4B, INPP4A.
(GlcN)1 (Ino-P)1 <=> 6-(alpha-D-glucosaminyl)-1D-myo-inositol. G00144 + H2O <=> 6-(alpha-D-glucosaminyl)-1D-myo-inositol + Phosphatidate (R06623, EC 3.1.4.50). Catalysed by glycosylphosphatidylinositol phospholipase D: GPLD1 (104829910).
(GlcN)1 (Ino(acyl)-P)1 (Man)3 (EtN)1 (P)1 <=> (GlcN)1 (Ino(acyl)-P)1 (Man)4 (EtN)1 (P)1. Dolichyl phosphate D-mannose + G00149 <=> Dolichyl phosphate + G00140 (R07129, EC 2.4.1.-). Catalysed by GPI mannosyltransferase 4: PIGZ (104832262).
(GlcN)1 (Ino(acyl)-P)1 (Man)4 (EtN)1 (P)1 <=> (GlcN)1 (Ino(acyl)-P)1 (Man)4 (EtN)2 (P)2. Phosphatidylethanolamine + G00140 <=> 1,2-Diacyl-sn-glycerol + G00141 (R05923, EC 2.7.-.-). Catalysed by GPI ethanolamine phosphate transferase 2/3 subunit F: PIGF; GPI ethanolamine phosphate transferase 3 subunit O: PIGO.
(GlcN)1 (Ino(acyl)-P)1 (Man)4 (EtN)2 (P)2 <=> (GlcN)1 (Ino(acyl)-P)1 (Man)4 (EtN)3 (P)3. Phosphatidylethanolamine + G00141 <=> 1,2-Diacyl-sn-glycerol + G00151 (R05924, EC 2.7.-.-). Catalysed by GPI ethanolamine phosphate transferase 2/3 subunit F: PIGF; ethanolamine phosphate transferase 2 subunit G: PIGG.
2-Polyprenyl-6-methoxyphenol <=> 2-Polyprenyl-6-methoxy-1,4-benzoquinone. 2-Polyprenyl-6-methoxyphenol + Oxygen <=> 2-Polyprenyl-6-methoxy-1,4-benzoquinone + H2O (R08773, EC 1.14.13.-). Catalysed by 4-hydroxy-3-polyprenylbenzoate 5-hydroxylase / 2-methoxy-6-polyprenylphenol 4-hydroxylase: COQ6.
2-Polyprenyl-6-methoxy-1,4-benzoquinone <=> 2-Polyprenyl-3-methyl-6-methoxy-1,4-benzoquinone. 2-Polyprenyl-6-methoxy-1,4-benzoquinone + S-Adenosyl-L-methionine <=> 2-Polyprenyl-3-methyl-6-methoxy-1,4-benzoquinone + S-Adenosyl-L-homocysteine (R08774). Catalysed by 2-methoxy-6-polyprenyl-1,4-benzoquinol methylase: COQ5.
2-Polyprenyl-3-methyl-6-methoxy-1,4-benzoquinone <=> 2-Polyprenyl-3-methyl-5-hydroxy-6-methoxy-1,4-benzoquinone. 2-Polyprenyl-3-methyl-6-methoxy-1,4-benzoquinone + Reduced acceptor + Oxygen <=> 2-Polyprenyl-3-methyl-5-hydroxy-6-methoxy-1,4-benzoquinone + Acceptor + H2O (R08775, EC 1.14.13.-). Catalysed by 3-demethoxyubiquinol 3-hydroxylase: COQ7.
UDP-glucose <=> D-Glucose 1-phosphate. UDP-glucose + H2O <=> UMP + D-Glucose 1-phosphate (R00287, EC 3.6.1.9). Catalysed by ectonucleotide pyrophosphatase/phosphodiesterase family member 1/3: ENPP1, ENPP3.
Sucrose <=> D-Glucose + D-Fructose. Sucrose + H2O <=> D-Fructose + D-Glucose (R00801, EC 3.2.1.20). Catalysed by maltase-glucoamylase: 104833476; lysosomal alpha-glucosidase: 104833550, GAA (104838769); neutral alpha-glucosidase C: GANC (104839650).
D-Glucose 1-phosphate <=> alpha-D-Glucose 1,6-bisphosphate. 3-Phospho-D-glyceroyl phosphate + D-Glucose 1-phosphate <=> 3-Phospho-D-glycerate + alpha-D-Glucose 1,6-bisphosphate (R01660, EC 2.7.1.106). Catalysed by glucose-1,6-bisphosphate synthase: PGM2L1 (104837499).
Cellobiose <=> D-Glucose. Cellobiose + H2O <=> 2 D-Glucose (R00306, EC 3.2.1.21). Catalysed by beta-glucosidase: 104837264.
Cellodextrin <=> Cellobiose. Cellodextrin + (n-2) H2O <=> (n-2) D-Glucose + Cellobiose (R02887, EC 3.2.1.21). Catalysed by beta-glucosidase: 104837264.
beta-D-Glucoside <=> D-Glucose. beta-D-Glucoside + H2O <=> D-Glucose + ROH (R03527, EC 3.2.1.21). Catalysed by beta-glucosidase: 104837264.
UDP-glucuronate <=> D-Glucuronate. UDP-glucuronate + H2O <=> UDP + D-Glucuronate (R08615, EC 2.4.1.17). Catalysed by glucuronosyltransferase: 104838264, 104843365.
D-Glucuronolactone <=> D-Glucarate. D-Glucuronolactone + NAD+ + 2 H2O <=> D-Glucarate + NADH + H+ (R02957, EC 1.2.1.3). Catalysed by aldehyde dehydrogenase (NAD+): ALDH3A2, 104835780, ALDH2; aldehyde dehydrogenase family 9 member A1: ALDH9A1; aldehyde dehydrogenase family 7 member A1: ALDH7A1.
L-Arabitol <=> L-Arabinose. L-Arabitol + NAD+ <=> L-Arabinose + NADH + H+ (R01758, EC 1.1.1.21). Catalysed by aldehyde reductase: 104830912, 104830914, 104830916, 104830917, 104831021.
L-Arabitol <=> L-Arabinose. L-Arabitol + NADP+ <=> L-Arabinose + NADPH + H+ (R01759, EC 1.1.1.21). Catalysed by aldehyde reductase: 104830912, 104830914, 104830916, 104830917, 104831021.
(GlcNAc)3 (Man)3 (Asn)1 <=> (GlcNAc)3 (LFuc)1 (Man)3 (Asn)1. GDP-L-fucose + G00014 <=> GDP + G10770 (R09319, EC 2.4.1.68). Catalysed by glycoprotein 6-alpha-L-fucosyltransferase: FUT8.
(Gal)1 (GlcNAc)3 (LFuc)1 (Man)3 (Asn)1 <=> (Gal)1 (GlcNAc)2 (LFuc)1 (Man)3 (Asn)1. G13057 + H2O <=> N-Acetyl-D-glucosamine + G13058 (R09323, EC 3.2.1.52). Catalysed by hexosaminidase: 104833738, HEXD (104839221).
Indole-3-acetaldehyde <=> Indole-3-acetate. Indole-3-acetaldehyde + NAD+ + H2O <=> Indole-3-acetate + NADH + H+ (R02678, EC 1.2.1.3). Catalysed by aldehyde dehydrogenase (NAD+): ALDH3A2, 104835780, ALDH2; aldehyde dehydrogenase family 9 member A1: ALDH9A1; aldehyde dehydrogenase family 7 member A1: ALDH7A1.
L-Tryptophan <=> Indolepyruvate. L-Tryptophan + H2O + Oxygen <=> Indolepyruvate + Ammonia + Hydrogen peroxide (R00677, EC 1.4.3.2). Catalysed by L-amino-acid oxidase: IL4I1.
3,4-Dihydroxyphenylacetaldehyde <=> 3,4-Dihydroxyphenylacetate. 3,4-Dihydroxyphenylacetaldehyde + NAD+ + H2O <=> 3,4-Dihydroxyphenylacetate + NADH + H+ (R03300, EC 1.2.1.5). Catalysed by aldehyde dehydrogenase (NAD(P)+): 104829813.
3,4-Dihydroxyphenylacetaldehyde <=> 3,4-Dihydroxyphenylacetate. 3,4-Dihydroxyphenylacetaldehyde + NADP+ + H2O <=> 3,4-Dihydroxyphenylacetate + NADPH + H+ (R03302, EC 1.2.1.5). Catalysed by aldehyde dehydrogenase (NAD(P)+): 104829813.
L-Formylkynurenine <=> Formylanthranilate. L-Formylkynurenine + H2O <=> Formylanthranilate + L-Alanine (R03936, EC 3.7.1.3). Catalysed by kynureninase: KYNU.
Formylanthranilate <=> Anthranilate. Formylanthranilate + H2O <=> Formate + Anthranilate (R00988, EC 3.5.1.9). Catalysed by arylformamidase: AFMID.
Anthranilate <=> L-Kynurenine. L-Kynurenine + H2O <=> Anthranilate + L-Alanine (R00987, EC 3.7.1.3). Catalysed by kynureninase: KYNU.
L-Kynurenine <=> 4-(2-Aminophenyl)-2,4-dioxobutanoate. L-Kynurenine + 2-Oxoglutarate <=> 4-(2-Aminophenyl)-2,4-dioxobutanoate + L-Glutamate (R01956, EC 2.6.1.7). Catalysed by kynurenine---oxoglutarate transaminase / cysteine-S-conjugate beta-lyase / glutamine---phenylpyruvate transaminase: KYAT1, KYAT3; kynurenine/2-aminoadipate aminotransferase: AADAT.
3-Hydroxyanthranilate <=> Cinnavalininate. 2 3-Hydroxyanthranilate + 4 Oxygen <=> Cinnavalininate + 2 Superoxide + 2 Hydrogen peroxide + 2 H+ (R02670, EC 1.11.1.6). Catalysed by catalase: CAT.
Nicotinate D-ribonucleotide <=> Nicotinate. Nicotinate D-ribonucleotide + Diphosphate + ADP + Orthophosphate <=> Nicotinate + 5-Phospho-alpha-D-ribose 1-diphosphate + ATP + H2O + H+ (R01724, EC 6.3.4.21). Catalysed by nicotinate phosphoribosyltransferase: NAPRT (104842129).
Nicotinamide <=> 1-Methylnicotinamide. S-Adenosyl-L-methionine + Nicotinamide + H+ <=> S-Adenosyl-L-homocysteine + 1-Methylnicotinamide (R01269, EC 2.1.1.1). Catalysed by nicotinamide N-methyltransferase: NNMT (104836476).
1-Methylnicotinamide <=> N1-Methyl-4-pyridone-5-carboxamide. 1-Methylnicotinamide + Oxygen + H2O <=> N1-Methyl-4-pyridone-5-carboxamide + Hydrogen peroxide + H+ (R04085, EC 1.2.3.1). Catalysed by aldehyde oxidase: AOX1, 104832748.
1-Methylnicotinamide <=> N1-Methyl-2-pyridone-5-carboxamide. 1-Methylnicotinamide + Oxygen + H2O <=> N1-Methyl-2-pyridone-5-carboxamide + Hydrogen peroxide + H+ (R08408, EC 1.2.3.1). Catalysed by aldehyde oxidase: AOX1, 104832748.
Nicotinate D-ribonucleotide <=> Deamino-NAD+. Deamino-NAD+ + H2O <=> AMP + Nicotinate D-ribonucleotide (R03004, EC 3.6.1.22, 3.6.1.9). Catalysed by ectonucleotide pyrophosphatase/phosphodiesterase family member 1/3: ENPP1, ENPP3; NAD+ diphosphatase: NUDT12 (104830254), NUDT13 (104839553).
Nicotinate D-ribonucleotide <=> Nicotinate D-ribonucleoside. Nicotinate D-ribonucleotide + H2O <=> Nicotinate D-ribonucleoside + Orthophosphate (R03346, EC 3.1.3.5). Catalysed by 5'-nucleotidase: NT5C2; 5'-nucleotidase: NT5E.
Nicotinate D-ribonucleoside <=> Nicotinate. Nicotinate D-ribonucleoside + Orthophosphate <=> Nicotinate + alpha-D-Ribose 1-phosphate + H+ (R02295, EC 2.4.2.1). Catalysed by purine-nucleoside phosphorylase: PNP.
Nicotinate D-ribonucleotide <=> Nicotinate D-ribonucleoside. Nicotinate D-ribonucleotide + ADP <=> Nicotinate D-ribonucleoside + ATP (R03347, EC 2.7.1.173). Catalysed by nicotinamide/nicotinate riboside kinase: NMRK2 (104828542), NMRK1 (104832421), 104834512.
NAD+ <=> Nicotinamide. NAD+ + H2O <=> Nicotinamide + ADP-ribose (R00102, EC 3.2.2.6). Catalysed by ADP-ribosyl cyclase 1: CD38 (104837598); ADP-ribosyl cyclase 2: BST1 (104837599); NAD(+) hydrolase SARM1: SARM1 (104835753).
NAD+ <=> NADP+. ATP + NAD+ <=> ADP + NADP+ (R00104, EC 2.7.1.23). Catalysed by NAD+ kinase: NADK2 (104830612), NADK (104837958).
NAD+ <=> Nicotinamide. NAD+ + Histone N6-acetyl-L-lysine + H2O <=> Nicotinamide + Histone-L-lysine + O-Acetyl-ADP-ribose + H+ (R10633, EC 2.3.1.286). Catalysed by NAD-dependent protein deacetylase sirtuin 1: SIRT1 (104839601); NAD-dependent protein deacetylase sirtuin 3: SIRT3 (104832070); NAD-dependent protein deacetylase/lipoamidase sirtuin 4: SIRT4 (104836176); NAD-dependent protein deacetylase sirtuin 5: SIRT5 (104835277); NAD-dependent protein deacetylase sirtuin 6: SIRT6 (104828578); NAD-dependent protein deacetylase sirtuin 7: SIRT7 (104832140).
NAD+ <=> Nicotinamide. NAD+ + Protein N6-acetyl-L-lysine + H2O <=> Nicotinamide + Protein lysine + O-Acetyl-ADP-ribose + H+ (R10634, EC 2.3.1.286). Catalysed by NAD-dependent protein deacetylase sirtuin 1: SIRT1; NAD-dependent protein deacetylase sirtuin 3: SIRT3; NAD-dependent protein deacetylase/lipoamidase sirtuin 4: SIRT4; NAD-dependent protein deacetylase sirtuin 5: SIRT5; NAD-dependent protein deacetylase sirtuin 6: SIRT6; NAD-dependent protein deacetylase sirtuin 7: SIRT7.
NAD+ <=> NADP+. NADPH + NAD+ + H+ <=> NADP+ + NADH + H+ (R13176, EC 7.1.1.1). Catalysed by proton-translocating NAD(P)+ transhydrogenase: NNT (104843062).
dGDP <=> dGTP. dGTP + Pyruvate <=> dGDP + Phosphoenolpyruvate (R01858, EC 2.7.1.40). Catalysed by pyruvate kinase: PKM.
dGDP <=> dGMP. ATP + dGMP <=> ADP + dGDP (R02090, EC 2.7.4.8). Catalysed by guanylate kinase: GUK1.
dCDP <=> dCMP. ATP + dCMP <=> ADP + dCDP (R01665, EC 2.7.4.14). Catalysed by UMP-CMP kinase 2, mitochondrial: CMPK2.
Links Enzyme N6-(lipoyl)lysine + 4-Methyl-2-oxopentanoate and [Dihydrolipoyllysine-residue (2-methylpropanoyl)transferase] S-(3-methylbutanoyl)dihydrolipoyllysine. 4-Methyl-2-oxopentanoate + Enzyme N6-(lipoyl)lysine <=> [Dihydrolipoyllysine-residue (2-methylpropanoyl)transferase] S-(3-methylbutanoyl)dihydrolipoyllysine + CO2 (R01702, EC 1.2.4.4). Catalysed by 2-oxoisovalerate dehydrogenase E1 component subunit alpha: BCKDHA; 2-oxoisovalerate dehydrogenase E1 component subunit beta: BCKDHB.
L-Arginine <=> N(omega)-Hydroxyarginine. L-Arginine + Oxygen + NADPH + H+ <=> N(omega)-Hydroxyarginine + NADP+ + H2O (R00558, EC 1.14.13.39). Catalysed by nitric-oxide synthase, brain: NOS1 (104829234); nitric-oxide synthase, inducible: NOS2 (104835702); nitric-oxide synthase, endothelial: NOS3 (104829386).
N(omega)-Hydroxyarginine <=> Nitric oxide. NADPH + 2 N(omega)-Hydroxyarginine + 2 Oxygen + H+ <=> NADP+ + 2 Nitric oxide + 2 L-Citrulline + 2 H2O (R00111, EC 1.14.13.39). Catalysed by nitric-oxide synthase, brain: NOS1; nitric-oxide synthase, inducible: NOS2; nitric-oxide synthase, endothelial: NOS3.
4-Guanidinobutanoate <=> 4-Aminobutanoate. L-Arginine + 4-Aminobutanoate <=> L-Ornithine + 4-Guanidinobutanoate (R01989, EC 2.1.4.1). Catalysed by glycine amidinotransferase: GATM.
4-Aminobutanoate <=> Homocarnosine. Homocarnosine + H2O <=> 4-Aminobutanoate + L-Histidine (R01992, EC 3.4.13.18, 3.4.13.20). Catalysed by beta-Ala-His dipeptidase: CNDP1; cytosolic nonspecific dipeptidase: CNDP2.
4-Guanidinobutanoate <=> 4-Aminobutanoate. 4-Guanidinobutanoate + H2O <=> 4-Aminobutanoate + Urea (R01990, EC 3.5.3.7). Catalysed by taurocyamine/4-guanidinobutanoate/3-guanidinopropanoate hydrolase: AGMAT (104837863).
D-Arginine <=> 5-Guanidino-2-oxopentanoate. D-Arginine + H2O + Oxygen <=> 5-Guanidino-2-oxopentanoate + Ammonia + Hydrogen peroxide (R02923, EC 1.4.3.3). Catalysed by D-amino-acid oxidase: DAO.
L-Citrulline <=> L-Arginine. 2 L-Arginine + 4 Oxygen + 3 NADPH + 3 H+ <=> 2 Nitric oxide + 2 L-Citrulline + 3 NADP+ + 4 H2O (R00557, EC 1.14.13.39). Catalysed by nitric-oxide synthase, brain: NOS1; nitric-oxide synthase, inducible: NOS2; nitric-oxide synthase, endothelial: NOS3.
Pyridoxal phosphate <=> Pyridoxamine phosphate. Pyridoxamine phosphate + H2O + Oxygen <=> Pyridoxal phosphate + Ammonia + Hydrogen peroxide (R00277, EC 1.4.3.5). Catalysed by pyridoxamine 5'-phosphate oxidase: PNPO.
Pyridoxamine phosphate <=> Pyridoxamine. ATP + Pyridoxamine <=> ADP + Pyridoxamine phosphate (R02493, EC 2.7.1.35). Catalysed by pyridoxine kinase: PDXK.
Pyridoxamine phosphate <=> Pyridoxamine. Pyridoxamine + Orthophosphate <=> Pyridoxamine phosphate + H2O (R02494, EC 3.1.3.74). Catalysed by pyridoxal phosphatase: PDXP; pyridoxal phosphate phosphatase PHOSPHO2: PHOSPHO2.
D-Gluconic acid <=> D-Glucono-1,5-lactone. D-Glucono-1,5-lactone + H2O <=> D-Gluconic acid (R01519, EC 3.1.1.17). Catalysed by gluconolactonase: 104839880.
D-Gluconic acid <=> 6-Phospho-D-gluconate. ATP + D-Gluconic acid <=> ADP + 6-Phospho-D-gluconate (R01737, EC 2.7.1.12). Catalysed by gluconokinase: IDNK (104832448).
Tryptamine <=> Indole-3-acetaldehyde. Tryptamine + H2O + Oxygen <=> Indole-3-acetaldehyde + Ammonia + Hydrogen peroxide (R02173, EC 1.4.3.22, 1.4.3.4). Catalysed by monoamine oxidase: 104834194, 104834195; diamine oxidase: AOC1 (104829369).
Pregnenolone <=> 3beta-Hydroxypregn-5-en-20-one sulfate. Pregnenolone + Sulfate <=> 3beta-Hydroxypregn-5-en-20-one sulfate + H2O (R08942, EC 3.1.6.2). Catalysed by steryl-sulfatase: STS.
Pregnenolone <=> 3beta-Hydroxypregn-5-en-20-one sulfate. Pregnenolone + 3'-Phosphoadenylyl sulfate <=> 3beta-Hydroxypregn-5-en-20-one sulfate + Adenosine 3',5'-bisphosphate (R08978, EC 2.8.2.2). Catalysed by alcohol sulfotransferase: SULT2B1.
17alpha-Hydroxyprogesterone <=> Androstenedione. 17alpha-Hydroxyprogesterone + [Reduced NADPH---hemoprotein reductase] + Oxygen <=> Androstenedione + Acetate + [Oxidized NADPH---hemoprotein reductase] + H2O (R08518, EC 1.14.14.32). Catalysed by steroid 17alpha-monooxygenase / 17alpha-hydroxyprogesterone deacetylase: 104830098.
11beta-Hydroxyandrost-4-ene-3,17-dione <=> Adrenosterone. 11beta-Hydroxyandrost-4-ene-3,17-dione + NADP+ <=> Adrenosterone + NADPH + H+ (R04758, EC 1.1.1.146). Catalysed by corticosteroid 11-beta-dehydrogenase isozyme 1: HSD11B1L, 104839469.
Androstenedione <=> 5alpha-Androstane-3,17-dione. 5alpha-Androstane-3,17-dione + NADP+ <=> Androstenedione + NADPH + H+ (R10242, EC 1.3.1.22). Catalysed by 3-oxo-5-alpha-steroid 4-dehydrogenase 1: SRD5A1; 3-oxo-5-alpha-steroid 4-dehydrogenase 2: SRD5A2; 3-oxo-5-alpha-steroid 4-dehydrogenase 3 / polyprenol reductase: SRD5A3.
Androsterone <=> 5alpha-Androstane-3,17-dione. Androsterone + NAD+ <=> 5alpha-Androstane-3,17-dione + NADH + H+ (R02476, EC 1.1.1.-). Catalysed by 11-cis-retinol dehydrogenase / 3alpha-hydroxysteroid dehydrogenase: RDH5; retinol dehydrogenase / 3alpha-hydroxysteroid dehydrogenase: DHRS9.
Androsterone <=> Androsterone glucuronide. Androsterone + UDP-glucuronate <=> Androsterone glucuronide + UDP (R02478, EC 2.4.1.17). Catalysed by glucuronosyltransferase: 104838264, 104843365.
Progesterone <=> 5beta-Pregnane-3,20-dione. 5beta-Pregnane-3,20-dione + Acceptor <=> Progesterone + Reduced acceptor (R02215, EC 1.3.99.6). Catalysed by 3-oxo-5-beta-steroid 4-dehydrogenase: AKR1D1.
Progesterone <=> 5beta-Pregnane-3,20-dione. Progesterone + NADPH + H+ <=> 5beta-Pregnane-3,20-dione + NADP+ (R02219, EC 1.3.1.3). Catalysed by 3-oxo-5-beta-steroid 4-dehydrogenase: AKR1D1.
Dehydroepiandrosterone <=> Dehydroepiandrosterone sulfate. Dehydroepiandrosterone sulfate + H2O <=> Dehydroepiandrosterone + Sulfate (R03404, EC 3.1.6.2). Catalysed by steryl-sulfatase: STS.
Dehydroepiandrosterone <=> Dehydroepiandrosterone sulfate. 3'-Phosphoadenylyl sulfate + Dehydroepiandrosterone <=> Adenosine 3',5'-bisphosphate + Dehydroepiandrosterone sulfate (R03405, EC 2.8.2.2). Catalysed by alcohol sulfotransferase: SULT2B1.
Estrone <=> Estradiol-17beta. Estradiol-17beta + NAD+ <=> Estrone + NADH + H+ (R02352, EC 1.1.1.62). Catalysed by 17beta-estradiol 17-dehydrogenase: HSD17B1 (104842947); 17beta-estradiol 17-dehydrogenase / very-long-chain 3-oxoacyl-CoA reductase: HSD17B12 (104839761); 17beta-estradiol 17-dehydrogenase / 3alpha(17beta)-hydroxysteroid dehydrogenase (NAD+): HSD17B2; 17beta-estradiol 17-dehydrogenase / 3beta-hydroxysteroid 3-dehydrogenase: HSD17B7.
Estradiol-17beta <=> 19-Oxotestosterone. 19-Oxotestosterone + Oxygen + [Reduced NADPH---hemoprotein reductase] <=> Estradiol-17beta + Formate + [Oxidized NADPH---hemoprotein reductase] + H2O (R03087, EC 1.14.14.14). Catalysed by aromatase: 104834489.
19-Oxotestosterone <=> 19-Hydroxytestosterone. 19-Hydroxytestosterone + [Reduced NADPH---hemoprotein reductase] + Oxygen <=> 19-Oxotestosterone + [Oxidized NADPH---hemoprotein reductase] + 2 H2O (R04761, EC 1.14.14.14). Catalysed by aromatase: 104834489.
19-Hydroxytestosterone <=> Testosterone. Testosterone + [Reduced NADPH---hemoprotein reductase] + Oxygen <=> 19-Hydroxytestosterone + [Oxidized NADPH---hemoprotein reductase] + H2O (R02501, EC 1.14.14.14). Catalysed by aromatase: 104834489.
Testosterone <=> Androstenediol. Testosterone + H+ + NADH <=> Androstenediol + NAD+ (R02499, EC 1.1.1.145, 5.3.3.1). Catalysed by 3beta-hydroxy-Delta5-steroid dehydrogenase / steroid Delta-isomerase: 104831735.
Estriol <=> 16alpha-Hydroxyestrone. Estriol + NAD+ <=> 16alpha-Hydroxyestrone + NADH + H+ (R04681, EC 1.1.1.62). Catalysed by 17beta-estradiol 17-dehydrogenase: HSD17B1; 17beta-estradiol 17-dehydrogenase / very-long-chain 3-oxoacyl-CoA reductase: HSD17B12; 17beta-estradiol 17-dehydrogenase / 3alpha(17beta)-hydroxysteroid dehydrogenase (NAD+): HSD17B2; 17beta-estradiol 17-dehydrogenase / 3beta-hydroxysteroid 3-dehydrogenase: HSD17B7.
Estriol <=> 16alpha-Hydroxyestrone. Estriol + NADP+ <=> 16alpha-Hydroxyestrone + NADPH + H+ (R04682, EC 1.1.1.62). Catalysed by 17beta-estradiol 17-dehydrogenase: HSD17B1; 17beta-estradiol 17-dehydrogenase / very-long-chain 3-oxoacyl-CoA reductase: HSD17B12; 17beta-estradiol 17-dehydrogenase / 3alpha(17beta)-hydroxysteroid dehydrogenase (NAD+): HSD17B2; 17beta-estradiol 17-dehydrogenase / 3beta-hydroxysteroid 3-dehydrogenase: HSD17B7.
Estrone <=> Estradiol-17beta. Estradiol-17beta + NADP+ <=> Estrone + NADPH + H+ (R02353, EC 1.1.1.62). Catalysed by 17beta-estradiol 17-dehydrogenase: HSD17B1; 17beta-estradiol 17-dehydrogenase / very-long-chain 3-oxoacyl-CoA reductase: HSD17B12; 17beta-estradiol 17-dehydrogenase / 3alpha(17beta)-hydroxysteroid dehydrogenase (NAD+): HSD17B2; 17beta-estradiol 17-dehydrogenase / 3beta-hydroxysteroid 3-dehydrogenase: HSD17B7.

Name of this pathway: Metabolic pathways - Haliaeetus leucocephalus (bald eagle)
KEGG pathway hle01100
